Unassigned in Lactobacillus ruminis SPM0211
Subsystem of AGORA2 Lactobacillus ruminis SPM0211, a genome-scale metabolic model of Lactobacillus ruminis SPM0211, version 2.01. It holds 4 reactions and 7 genes.
Reactions are grouped by the subsystem they have in other AGORA2 strains.

- H+ + Oxaloacetate → CO2 + Pyruvate in the cytoplasm. Oxaloacetate Decarboxylase (EC 1.1.1.38, 1.1.1.40, 4.1.1.-, 4.1.1.3), encoded by LRU_RS01515 or WP_003693988.1.
- ATP + D-glycerate → 3-Phospho-D-glycerate + ADP + H+ in the cytoplasm. ATP:(R)-Glycerate 3-Phosphotransferase Ec:2.7.1.31, encoded by LRU_RS09240 or WP_003696482.1 or LRU_RS07010 or WP_003695844.1.
- Isocitrate + NADP+ ⇌ oxalatosuccinate(3-) + H+ + NADPH in the cytoplasm. Isocitrate:NADP+ Oxidoreductase (Decarboxylating) Ec:1.1.1.42, encoded by LRU_RS08335.
- oxalatosuccinate(3-) + H+ → 2-Oxoglutarate + CO2 in the cytoplasm. Oxalosuccinate:NADP+ Oxidoreductase (Decarboxylating) Ec:1.1.1.42, encoded by LRU_RS08335.

Genes: LRU_RS01515, WP_003693988.1, LRU_RS08335, LRU_RS09240, WP_003696482.1, LRU_RS07010, WP_003695844.1